One subsystem of KBase model GCF_000024725.1, a genome-scale metabolic model of Nitrosococcus halophilus Nc 4: 6 reactions and 7 genes.
The model file names no subsystems; reactions are grouped by the subsystem or pathway that their identifiers have in BiGG, VMH, KEGG or MetaCyc, so a group may be only a fragment of its pathway.

1. dTTP:alpha-D-glucose-1-phosphate thymidylyltransferase, EC 2.7.7.24
   Glucose-1-phosphate + TTP <=> PPi + dTDPglucose  (cytosol)
   Genes: NHAL_RS10785

2. dTDPglucose 4,6-hydro-lyase, EC 4.2.1.46
   dTDPglucose => H2O + dTDP-4-oxo-6-deoxy-D-glucose  (cytosol)
   Genes: NHAL_RS10780

3. dTDP-4-dehydro-6-deoxy-D-glucose 3,5-epimerase, EC 5.1.3.13
   dTDP-4-oxo-6-deoxy-D-glucose <=> dTDP-4-oxo-L-rhamnose  (cytosol)
   Genes: NHAL_RS10790

4. dTDP-6-deoxy-L-mannose:NADP+ 4-oxidoreductase, EC 1.1.1.133
   NADP + dTDP-rhamnose <=> NADPH + H+ + dTDP-4-oxo-L-rhamnose  (cytosol)
   Genes: NHAL_RS10795

5. 1D-myo-Inositol 3-phosphate phosphohydrolase, EC 3.1.3.25
   H2O + Inositol 3-phosphate => Phosphate + L-Inositol  (cytosol)
   Genes: NHAL_RS02915 and NHAL_RS06150

6. ATP:D-glucose 6-phosphotransferase, EC 2.7.1.1, 2.7.1.2
   ATP + D-Glucose <=> ADP + H+ + D-glucose-6-phosphate  (cytosol)
   Genes: NHAL_RS14795

Subsystem: Streptomycin biosynthesis